A KEGG organism pathway
Organism: Campylobacter jejuni subsp. jejuni 00-6200 (Prokaryotes > Bacteria > Campylobacterota > Campylobacter)
The steps and any description are KEGG's general ones. This genome's genes are matched to them by orthology.

## Reaction sequence 1
1. Glycerone phosphate <=> D-Glyceraldehyde 3-phosphate. D-Glyceraldehyde 3-phosphate <=> Glycerone phosphate (R01015, EC 5.3.1.1). Catalysed by triosephosphate isomerase (TIM): PJ18_07160.
2. D-Glyceraldehyde 3-phosphate <=> 3-Phospho-D-glyceroyl phosphate. D-Glyceraldehyde 3-phosphate + Orthophosphate + NAD+ <=> 3-Phospho-D-glyceroyl phosphate + NADH + H+ (R01061, EC 1.2.1.12). Catalysed by glyceraldehyde 3-phosphate dehydrogenase (phosphorylating): PJ18_07170.
3. 3-Phospho-D-glyceroyl phosphate <=> 3-Phospho-D-glycerate. ATP + 3-Phospho-D-glycerate <=> ADP + 3-Phospho-D-glyceroyl phosphate (R01512, EC 2.7.2.3). Catalysed by phosphoglycerate kinase: pgk (PJ18_07165).
4. 3-Phospho-D-glycerate <=> 2-Phospho-D-glycerate. 2-Phospho-D-glycerate <=> 3-Phospho-D-glycerate (R01518, EC 5.4.2.12). Catalysed by 2,3-bisphosphoglycerate-independent phosphoglycerate mutase: PJ18_02140.
5. 2-Phospho-D-glycerate <=> Phosphoenolpyruvate. 2-Phospho-D-glycerate <=> Phosphoenolpyruvate + H2O (R00658, EC 4.2.1.11). Catalysed by enolase 1/2/3: eno (PJ18_08485).
6. Phosphoenolpyruvate => Pyruvate. ATP + Pyruvate <=> ADP + Phosphoenolpyruvate (R00200, EC 2.7.1.40). Catalysed by pyruvate kinase: PJ18_01905.

## Reaction sequence 2
1. D-Fructose 6-phosphate + D-Glyceraldehyde 3-phosphate <=> D-Erythrose 4-phosphate + D-Xylulose 5-phosphate (R01067, EC 2.2.1.1). Catalysed by transketolase: PJ18_08330.
2. D-Erythrose 4-phosphate + D-Fructose 6-phosphate <=> Sedoheptulose 7-phosphate + D-Glyceraldehyde 3-phosphate. Sedoheptulose 7-phosphate + D-Glyceraldehyde 3-phosphate <=> D-Erythrose 4-phosphate + D-Fructose 6-phosphate (R08575, EC 2.2.1.2). Catalysed by transaldolase: PJ18_01350.
3. Sedoheptulose 7-phosphate + D-Glyceraldehyde 3-phosphate <=> D-Ribose 5-phosphate + D-Xylulose 5-phosphate (R01641, EC 2.2.1.1). Catalysed by transketolase: PJ18_08330.
4. D-Xylulose 5-phosphate <=> D-Ribulose 5-phosphate. D-Ribulose 5-phosphate <=> D-Xylulose 5-phosphate (R01529, EC 5.1.3.1). Catalysed by ribulose-phosphate 3-epimerase: PJ18_02220.
5. D-Ribulose 5-phosphate <=> D-Ribose 5-phosphate. D-Ribose 5-phosphate <=> D-Ribulose 5-phosphate (R01056, EC 5.3.1.6). Catalysed by ribose 5-phosphate isomerase B: PJ18_04540.

## Reaction sequence 3
1. 3-Phospho-D-glycerate => 3-Phosphonooxypyruvate. 3-Phospho-D-glycerate + NAD+ <=> 3-Phosphonooxypyruvate + NADH + H+ (R01513, EC 1.1.1.95). Catalysed by D-3-phosphoglycerate dehydrogenase / 2-oxoglutarate reductase: PJ18_04375.
2. 3-Phosphonooxypyruvate => O-Phospho-L-serine. O-Phospho-L-serine + 2-Oxoglutarate <=> 3-Phosphonooxypyruvate + L-Glutamate (R04173, EC 2.6.1.52). Catalysed by phosphoserine aminotransferase: PJ18_01565.
3. O-Phospho-L-serine => L-Serine. O-Phospho-L-serine + H2O <=> L-Serine + Orthophosphate (R00582, EC 3.1.3.3). Catalysed by phosphoserine phosphatase: PJ18_01355.

## Reaction sequence 4
1. Oxaloacetate + Acetyl-CoA <=> Citrate. Citrate + CoA <=> Acetyl-CoA + H2O + Oxaloacetate (R00351, EC 2.3.3.1). Catalysed by citrate synthase: PJ18_08535.
2. Citrate => Isocitrate. Citrate <=> cis-Aconitate + H2O (R01325, EC 4.2.1.3). Catalysed by aconitate hydratase 2 / 2-methylisocitrate dehydratase: PJ18_04115. Then: Isocitrate <=> cis-Aconitate + H2O (R01900, EC 4.2.1.3). Catalysed by aconitate hydratase 2 / 2-methylisocitrate dehydratase: PJ18_04115. Alternatively: Citrate <=> Isocitrate (R01324, EC 4.2.1.3). Catalysed by aconitate hydratase 2 / 2-methylisocitrate dehydratase: PJ18_04115.
3. Isocitrate => 2-Oxoglutarate. Isocitrate + NADP+ <=> Oxalosuccinate + NADPH + H+ (R01899, EC 1.1.1.42). Catalysed by isocitrate dehydrogenase: PJ18_02640. Then: Oxalosuccinate <=> 2-Oxoglutarate + CO2 (R00268, EC 1.1.1.42). Catalysed by isocitrate dehydrogenase: PJ18_02640. Alternatively: Isocitrate + NADP+ <=> 2-Oxoglutarate + CO2 + NADPH + H+ (R00267, EC 1.1.1.42). Catalysed by isocitrate dehydrogenase: PJ18_02640.

## Reaction sequence 5
1. L-Serine => O-Acetyl-L-serine. L-Serine + Acetyl-CoA <=> O-Acetyl-L-serine + CoA (R00586, EC 2.3.1.30). Catalysed by serine O-acetyltransferase: PJ18_03760.
2. O-Acetyl-L-serine + Hydrogen sulfide => L-Cysteine. O-Acetyl-L-serine + Hydrogen sulfide <=> L-Cysteine + Acetate (R00897, EC 2.5.1.47). Catalysed by cysteine synthase: PJ18_04475.

## Reaction sequence 6
1. Acetyl-CoA <=> Acetyl phosphate. Acetyl-CoA + Orthophosphate <=> CoA + Acetyl phosphate (R00230, EC 2.3.1.8). Catalysed by phosphate acetyltransferase: PJ18_03400.
2. Acetyl phosphate <=> Acetate. ATP + Acetate <=> ADP + Acetyl phosphate (R00315, EC 2.7.2.1). Catalysed by acetate kinase: PJ18_03405.

## Reaction sequence 7 (genes listed for only part of it)
1. CO2 + D-Ribulose 1,5-bisphosphate => 3-Phospho-D-glycerate. Reaction R00024. No gene is listed for this step.
2. 3-Phospho-D-glycerate <=> 3-Phospho-D-glyceroyl phosphate. Reaction R01512 (pgk), as in step 3 of reaction sequence 1.
3. 3-Phospho-D-glyceroyl phosphate <=> D-Glyceraldehyde 3-phosphate. Reaction R01061 (PJ18_07170), as in step 2 of reaction sequence 1.
4. D-Glyceraldehyde 3-phosphate <=> Glycerone phosphate. Reaction R01015 (PJ18_07160), as in step 1 of reaction sequence 1.
5. D-Glyceraldehyde 3-phosphate + Glycerone phosphate <=> D-Fructose 1,6-bisphosphate. D-Fructose 1,6-bisphosphate <=> Glycerone phosphate + D-Glyceraldehyde 3-phosphate (R01068, EC 4.1.2.13). Catalysed by fructose-bisphosphate aldolase, class II: PJ18_02985.
6. D-Fructose 1,6-bisphosphate => D-Fructose 6-phosphate. D-Fructose 1,6-bisphosphate + H2O <=> D-Fructose 6-phosphate + Orthophosphate (R00762, EC 3.1.3.11). Catalysed by fructose-1,6-bisphosphatase I: PJ18_04140.
7. D-Fructose 6-phosphate + D-Glyceraldehyde 3-phosphate <=> D-Erythrose 4-phosphate + D-Xylulose 5-phosphate. Reaction R01067 (PJ18_08330), as in step 1 of reaction sequence 2.
8. D-Erythrose 4-phosphate + Glycerone phosphate => Sedoheptulose 1,7-bisphosphate. Sedoheptulose 1,7-bisphosphate <=> Glycerone phosphate + D-Erythrose 4-phosphate (R01829, EC 4.1.2.13). Catalysed by fructose-bisphosphate aldolase, class II: PJ18_02985.
9. From the product of step 7: D-Erythrose 4-phosphate + D-Fructose 6-phosphate <=> Sedoheptulose 7-phosphate + D-Glyceraldehyde 3-phosphate. Reaction R08575 (PJ18_01350), as in step 2 of reaction sequence 2.
10. From the product of step 8: Sedoheptulose 1,7-bisphosphate => Sedoheptulose 7-phosphate. Reaction R01845. No gene is listed for this step.
11. Sedoheptulose 7-phosphate + D-Glyceraldehyde 3-phosphate <=> D-Ribose 5-phosphate + D-Xylulose 5-phosphate. Reaction R01641 (PJ18_08330), as in step 3 of reaction sequence 2.
12. D-Ribose 5-phosphate <=> D-Ribulose 5-phosphate. Reaction R01056 (PJ18_04540), as in step 5 of reaction sequence 2.
13. From the product of step 11: D-Xylulose 5-phosphate <=> D-Ribulose 5-phosphate. Reaction R01529 (PJ18_02220), as in step 4 of reaction sequence 2.
14. D-Ribulose 5-phosphate => D-Ribulose 1,5-bisphosphate. Reaction R01523. No gene is listed for this step.

## Reaction sequence 8 (genes listed for only part of it)
1. Acetyl-CoA + Oxaloacetate <=> Citrate. Reaction R00351 (PJ18_08535), as in step 1 of reaction sequence 4.
2. Citrate => Isocitrate. Reaction R01325 (PJ18_04115), as in step 2 of reaction sequence 4. Then: Reaction R01900 (PJ18_04115), as in step 2 of reaction sequence 4. Alternatively: Reaction R01324 (PJ18_04115), as in step 2 of reaction sequence 4.
3. Isocitrate => 2-Oxoglutarate. Reaction R01899 (PJ18_02640), as in step 3 of reaction sequence 4. Then: Reaction R00268 (PJ18_02640), as in step 3 of reaction sequence 4. Alternatively: Reaction R00267 (PJ18_02640), as in step 3 of reaction sequence 4.
4. 2-Oxoglutarate + Enzyme N6-(lipoyl)lysine => [Dihydrolipoyllysine-residue succinyltransferase] S-succinyldihydrolipoyllysine. Reaction R00621 then R03316 or R01700. No gene is listed for this step.
5. [Dihydrolipoyllysine-residue succinyltransferase] S-succinyldihydrolipoyllysine => Succinyl-CoA + Enzyme N6-(dihydrolipoyl)lysine. Reaction R02570. No gene is listed for this step.
6. Enzyme N6-(dihydrolipoyl)lysine => Enzyme N6-(lipoyl)lysine. Reaction R07618. No gene is listed for this step.
- Alternative to steps 4-5: 2-Oxoglutarate <=> Succinyl-CoA. 2 Reduced ferredoxin + Succinyl-CoA + CO2 + 2 H+ <=> 2 Oxidized ferredoxin + 2-Oxoglutarate + CoA (R01197, EC 1.2.7.11, 1.2.7.3). Catalysed by 2-oxoglutarate/2-oxoacid ferredoxin oxidoreductase subunit alpha: PJ18_02665; 2-oxoglutarate/2-oxoacid ferredoxin oxidoreductase subunit beta: PJ18_02670; 2-oxoglutarate ferredoxin oxidoreductase subunit delta: oorD (PJ18_02660); 2-oxoglutarate ferredoxin oxidoreductase subunit gamma: oorC (PJ18_02675).
7. Succinyl-CoA <=> Succinate. ATP + Succinate + CoA <=> ADP + Orthophosphate + Succinyl-CoA (R00405, EC 6.2.1.5). Catalysed by succinyl-CoA synthetase alpha subunit: PJ18_02655; succinyl-CoA synthetase beta subunit: sucC (PJ18_02650).
8. Succinate <=> Fumarate. Quinone + Succinate <=> Hydroquinone + Fumarate (R02164, EC 1.3.5.1). Catalysed by succinate dehydrogenase iron-sulfur subunit: PJ18_02165; succinate dehydrogenase cytochrome b subunit: PJ18_02170.
9. Fumarate <=> (S)-Malate. (S)-Malate <=> Fumarate + H2O (R01082, EC 4.2.1.2). Catalysed by fumarate hydratase, class II: fumC (PJ18_07000).
10. (S)-Malate => Oxaloacetate. (S)-Malate + NAD+ <=> Oxaloacetate + NADH + H+ (R00342, EC 1.1.1.37). Catalysed by malate dehydrogenase: PJ18_02645. Alternatively: (S)-Malate + Quinone <=> Oxaloacetate + Hydroquinone (R00361, EC 1.1.5.4). Catalysed by malate dehydrogenase (quinone): PJ18_01910.

## Reaction sequence 9 (genes listed for only part of it)
1. Acetyl-CoA <=> Pyruvate. 2 Reduced ferredoxin + Acetyl-CoA + CO2 + 2 H+ <=> 2 Oxidized ferredoxin + Pyruvate + CoA (R01196, EC 1.2.7.1, 1.2.7.11). Catalysed by 2-oxoglutarate/2-oxoacid ferredoxin oxidoreductase subunit alpha: PJ18_02665; 2-oxoglutarate/2-oxoacid ferredoxin oxidoreductase subunit beta: PJ18_02670; pyruvate-ferredoxin/flavodoxin oxidoreductase: PJ18_07500. Alternatively: Pyruvate + CoA + Oxidized flavodoxin <=> Acetyl-CoA + CO2 + Reduced flavodoxin (R10866, EC 1.2.8.1). Catalysed by pyruvate-ferredoxin/flavodoxin oxidoreductase: PJ18_07500.
2. Pyruvate => Phosphoenolpyruvate. Reaction R00199 or R00206. No gene is listed for this step.
3. Phosphoenolpyruvate => Oxaloacetate. Reaction R00345. No gene is listed for this step.
- Alternative to steps 2-3: Pyruvate => Oxaloacetate. ATP + Pyruvate + HCO3- <=> ADP + Orthophosphate + Oxaloacetate (R00344, EC 6.4.1.1). Catalysed by pyruvate carboxylase subunit A: PJ18_05135; pyruvate carboxylase subunit B: PJ18_04580.
4. Oxaloacetate <=> (S)-Malate. Reaction R00342 (PJ18_02645), as in step 10 of reaction sequence 8.
5. (S)-Malate <=> Fumarate. Reaction R01082 (fumC), as in step 9 of reaction sequence 8.
6. Fumarate <=> Succinate. Reaction R02164 (PJ18_02165, PJ18_02170), as in step 8 of reaction sequence 8.
7. Succinate <=> Succinyl-CoA. Reaction R00405 (PJ18_02655, sucC), as in step 7 of reaction sequence 8.
8. Succinyl-CoA <=> 2-Oxoglutarate. Reaction R01197 (PJ18_02665, PJ18_02670, oorD, oorC), as in the alternative to steps 4-5 of reaction sequence 8.
9. 2-Oxoglutarate <=> Isocitrate. Reaction R00267 (PJ18_02640), as in step 3 of reaction sequence 4.
10. Isocitrate => cis-Aconitate. Reaction R01900 (PJ18_04115), as in step 2 of reaction sequence 4.
11. cis-Aconitate => Citrate. Reaction R01325 (PJ18_04115), as in step 2 of reaction sequence 4.
12. Citrate => (3S)-Citryl-CoA. Reaction R01322. No gene is listed for this step.
13. (3S)-Citryl-CoA => Oxaloacetate + Acetyl-CoA. Reaction R00354. No gene is listed for this step.

## Further reactions
- Acetyl-CoA => Malonyl-CoA. ATP + Acetyl-CoA + HCO3- <=> ADP + Orthophosphate + Malonyl-CoA (R00742, EC 6.4.1.2). Catalysed by acetyl-CoA carboxylase, biotin carboxylase subunit: PJ18_06650; acetyl-CoA carboxylase carboxyl transferase subunit alpha: PJ18_02190; acetyl-CoA carboxylase carboxyl transferase subunit beta: PJ18_00645; acetyl-CoA carboxylase biotin carboxyl carrier protein: PJ18_06655.
- alpha-D-Glucose 6-phosphate <=> D-Fructose 6-phosphate (R13199, EC 5.3.1.9). Catalysed by glucose-6-phosphate isomerase: PJ18_07780.
- Hydrogen peroxide => Oxygen. 2 Hydrogen peroxide <=> Oxygen + 2 H2O (R00009, EC 1.11.1.6). Catalysed by catalase: PJ18_07100.
- Glycine => L-Serine. 5,10-Methylenetetrahydrofolate + Glycine + H2O <=> Tetrahydrofolate + L-Serine (R00945, EC 2.1.2.1). Catalysed by glycine hydroxymethyltransferase: glyA (PJ18_01955).
- Acetate => Acetyl-CoA. ATP + Acetate + CoA <=> AMP + Diphosphate + Acetyl-CoA (R00235, EC 6.2.1.1). Catalysed by acetyl-CoA synthetase: PJ18_07790.
- 10-Formyltetrahydrofolate => 5,10-Methenyltetrahydrofolate. 5,10-Methenyltetrahydrofolate + H2O <=> 10-Formyltetrahydrofolate + H+ (R01655, EC 3.5.4.9). Catalysed by methylenetetrahydrofolate dehydrogenase (NADP+) / methenyltetrahydrofolate cyclohydrolase: PJ18_04215.
- 5,10-Methenyltetrahydrofolate => 5,10-Methylenetetrahydrofolate. 5,10-Methylenetetrahydrofolate + NADP+ <=> 5,10-Methenyltetrahydrofolate + NADPH (R01220, EC 1.5.1.5). Catalysed by methylenetetrahydrofolate dehydrogenase (NADP+) / methenyltetrahydrofolate cyclohydrolase: PJ18_04215.
- 5,10-Methylenetetrahydrofolate => 5-Methyltetrahydrofolate. 5-Methyltetrahydrofolate + NAD+ <=> 5,10-Methylenetetrahydrofolate + NADH + H+ (R07168, EC 1.5.1.54). Catalysed by methylenetetrahydrofolate reductase (NADH): PJ18_05940.
- Oxaloacetate => Phosphoenolpyruvate. ATP + Oxaloacetate <=> ADP + Phosphoenolpyruvate + CO2 (R00341, EC 4.1.1.49). Catalysed by phosphoenolpyruvate carboxykinase (ATP): PJ18_04575.
- (S)-Malate <=> Pyruvate + CO2. (S)-Malate + NADP+ <=> Pyruvate + CO2 + NADPH + H+ (R00216, EC 1.1.1.40). Catalysed by malate dehydrogenase (oxaloacetate-decarboxylating)(NADP+): PJ18_06635.
- D-Ribose 5-phosphate <=> 5-Phospho-alpha-D-ribose 1-diphosphate. ATP + D-Ribose 5-phosphate <=> AMP + 5-Phospho-alpha-D-ribose 1-diphosphate (R01049, EC 2.7.6.1). Catalysed by ribose-phosphate pyrophosphokinase: PJ18_04505.
- (Z)-But-2-ene-1,2,3-tricarboxylate <=> (2S,3R)-3-Hydroxybutane-1,2,3-tricarboxylate. (2S,3R)-3-Hydroxybutane-1,2,3-tricarboxylate <=> (Z)-But-2-ene-1,2,3-tricarboxylate + H2O (R04425, EC 4.2.1.99). Catalysed by aconitate hydratase 2 / 2-methylisocitrate dehydratase: PJ18_04115.
- alpha-D-Glucose 6-phosphate <=> beta-D-Fructose 6-phosphate (R02740, EC 5.3.1.9). Catalysed by glucose-6-phosphate isomerase: PJ18_07780.
- L-Serine => Ammonia + Pyruvate. L-Serine <=> Pyruvate + Ammonia (R00220, EC 4.3.1.17, 4.3.1.19). Catalysed by L-serine dehydratase: PJ18_08225; threonine dehydratase: PJ18_04080.
- Formate => CO2. Formate + NAD+ <=> H+ + CO2 + NADH (R00519, EC 1.17.1.9). Catalysed by formate dehydrogenase major subunit: PJ18_07675, PJ18_07680; formate dehydrogenase iron-sulfur subunit: PJ18_07670; formate dehydrogenase subunit gamma: PJ18_07665.

Name of this pathway: Carbon metabolism - Campylobacter jejuni subsp. jejuni 00-6200
KEGG pathway cjw01200
Class: Pathway map

Carbon metabolism is the most basic aspect of life. This map presents an overall view of central carbon metabolism, where the number of carbons is shown for each compound denoted by a circle, excluding a cofactor (CoA, CoM, THF, or THMPT) that is replaced by an asterisk. The map contains carbon utilization pathways of glycolysis (map00010), pentose phosphate pathway (map00030), and citrate cycle (map00020), and six known carbon fixation pathways (map00710 and map00720) as well as some pathways of methane metabolism (map00680). The six carbon fixation pathways are: (1) reductive pentose phosphate cycle (Calvin cycle) in plants and cyanobacteria that perform oxygenic photosynthesis, (2) reductive citrate cycle in photosynthetic green sulfur bacteria and some chemolithoautotrophs, (3) 3-hydroxypropionate bi-cycle in photosynthetic green nonsulfur bacteria, two variants of 4-hydroxybutyrate pathways in Crenarchaeota called (4) hydroxypropionate-hydroxybutyrate cycle and (5) dicarboxylate-hydroxybutyrate cycle, and (6) reductive acetyl-CoA pathway in methanogenic bacteria.

## Modules complete in this genome
- Serine biosynthesis, glycerate-3P => serine (M00020)
- Cysteine biosynthesis, serine => cysteine (M00021)
- Citrate cycle, first carbon oxidation, oxaloacetate => 2-oxoglutarate (M00010)
- Glycolysis, core module involving three-carbon compounds (M00002)
- PRPP biosynthesis, ribose-5P => PRPP (M00005)
- Pentose phosphate pathway, non-oxidative phase, fructose-6P => ribose-5P (M00007)
- Phosphate acetyltransferase-acetate kinase pathway, acetyl-CoA => acetate (M00579)
- Pyruvate oxidation, pyruvate => acetyl-CoA (M00307)
